One subsystem of PlantCoreMetabolism v1.3.0 (cropsinsilico/tissue-specific-FBA-models), a genome-scale metabolic model of Zea mays: 9 reactions and 24 genes.

1. GLY3KIN-RXN:Glycerate kinase, EC 2.7.1.31
   Glycerate + 0.9 ATP + 0.1 aATP → 0.9 H+ + 3-Phosphoglycerate + 0.8 ADP + 0.2 aADP  (plastid)
   Genes: Zm00001d035737

2. RXN-961:NIL, EC 4.1.1.-
   D-RIBULOSE-15-P2 + OXYGEN-MOLECULE → 2 H+ + 3-Phosphoglycerate + CPD-67  (plastid)

3. GPH-RXN:Phosphoglycolate phosphatase, EC 3.1.3.18
   H2O + CPD-67 → Glycolate + Pi  (plastid)
   Genes: Zm00001d025747 or Zm00001d034887

4. GLYOHMETRANS-RXN:NIL, EC 2.1.2.1
   Tetrahydrofolate + L-Serine ⇌ METHYLENE-THF + H2O + Glycine  (cytoplasm)
   Genes: Zm00001d009738 or Zm00001d012247 or Zm00001d007237 or Zm00001d042661 or Zm00001d030859 or Zm00001d002554 or Zm00001d040457 or Zm00001d049234

5. GLYOHMETRANS-RXN:NIL, EC 2.1.2.1
   Tetrahydrofolate + L-Serine ⇌ METHYLENE-THF + H2O + Glycine  (mitochondrion)
   Genes: Zm00001d009738 or Zm00001d012247 or Zm00001d007237 or Zm00001d042661 or Zm00001d030859 or Zm00001d002554 or Zm00001d040457 or Zm00001d049234

6. GCVMULTI-RXN:NIL
   Tetrahydrofolate + Glycine + NAD → NADH + NH3 + CARBON-DIOXIDE + METHYLENE-THF  (mitochondrion)
   Genes: Zm00001d053800 or Zm00001d015378 or Zm00001d019077 or Zm00001d000064 or Zm00001d047085 or Zm00001d048974

7. GLYOHMETRANS-RXN:NIL, EC 2.1.2.1
   Tetrahydrofolate + L-Serine ⇌ H2O + Glycine + METHYLENE-THF  (plastid)
   Genes: Zm00001d009738 or Zm00001d012247 or Zm00001d007237 or Zm00001d042661 or Zm00001d030859 or Zm00001d002554 or Zm00001d040457 or Zm00001d049234

8. RXN-969:NIL, EC 1.1.3.15
   Glycolate + OXYGEN-MOLECULE → Glyoxalate + HYDROGEN-PEROXIDE  (peroxisome)

9. GLYCINE-AMINOTRANSFERASE-RXN:Glycine aminotransferase, EC 2.6.1.4
   Glyoxalate + L-Glutamate ⇌ Glycine + 2-KETOGLUTARATE  (peroxisome)
   Genes: Zm00001d018639 or Zm00001d031402 or Zm00001d007937 or Zm00001d031364 or Zm00001d031379 or Zm00001d031349 or Zm00001d031403

Genes: Zm00001d035737, Zm00001d025747, Zm00001d034887, Zm00001d018639, Zm00001d031402, Zm00001d007937, Zm00001d031364, Zm00001d031379, Zm00001d031349, Zm00001d031403, Zm00001d009738, Zm00001d012247, Zm00001d007237, Zm00001d042661, Zm00001d030859, Zm00001d002554, Zm00001d040457, Zm00001d049234, Zm00001d053800, Zm00001d015378, Zm00001d019077, Zm00001d000064, Zm00001d047085, Zm00001d048974

Subsystem: photorespiration